Cardiolipin Biosynthesis CL(10:0/14:1(11Z)/15:1(11Z)/29:0) (SMP0003516, PW004314)

Organism: Saccharomyces cerevisiae
Category: Metabolite Pathway / Metabolic

Reactions
1. Hydrogen Ion + Glycerone phosphate + NADPH => NADP + Glycerol 3-phosphate
2. (2E)-Hexadecenoyl-CoA + Glycerol 3-phosphate => Coenzyme A + 1-palmitoylglycerol 3-phosphate; enzyme: Glycerol-3-phosphate O-acyltransferase (GPT2, SCT1)
3. Palmityl-CoA + 1-palmitoylglycerol 3-phosphate => Coenzyme A + PA(10:0/14:1(11Z)); enzyme: oleoyl-CoA: lysophosphatidate acyltransferase (LOA1, ALE1, TGL4, SLC1, TGL5)
4. Transport: PA(10:0/14:1(11Z)) [Endoplasmic Reticulum] => PA(10:0/14:1(11Z)) [Mitochondrial Outer Membrane]; transporter: ERMES COMPLEX (MMM1, MDM12, MDM10, MDM34)
5. Transport: PA(10:0/14:1(11Z)) [Mitochondrial Outer Membrane] => PA(10:0/14:1(11Z)) [Inner Membrane]; transporter: Ups1/Mdm35p heterodimer (UPS1, MDM35)
6. Cytidine triphosphate + Hydrogen Ion + PA(10:0/14:1(11Z)) => CDP-DG(10:0/14:1(11Z)) + Pyrophosphate; enzyme: Phosphatidate cytidylyltransferase (CDS1, TAM41); EC 2.7.7.41
7. CDP-DG(10:0/14:1(11Z)) + Glycerol 3-phosphate => Cytidine monophosphate + PGP(16:0/16:0) + Hydrogen Ion; enzyme: CDP-diacylglycerol--glycerol-3-phosphate 3-phosphatidyltransferase (PGS1); EC 2.7.8.5
8. Water + PGP(16:0/16:0) => PG(16:0/16:0) + Phosphate; enzyme: Phosphatidylglycerophosphatase GEP4, mitochondrial (GEP4); EC 3.1.3.27
9. PG(16:0/16:0) + CDP-DG(15:1(11Z)/29:0) => Cytidine monophosphate + Hydrogen Ion + CL(10:0/14:1(11Z)/15:1(11Z)/29:0); enzyme: Cardiolipin synthase (CMP-forming) (CRD1); EC 2.7.8.41
10. CL(10:0/14:1(11Z)/15:1(11Z)/29:0) => CL(10:0/14:1(11Z)/15:1(11Z)/29:0) (the change is not specified)
11. CL(10:0/14:1(11Z)/15:1(11Z)/29:0) => 1-MLCL(0:0/16:0/16:0/16:0); enzyme: lipase Cldp1 (CENPK1137D_3078)
12. 1-MLCL(0:0/16:0/16:0/16:0) => 2-MLCL(16:0/16:0/16:0/0:0)
13. 2-MLCL(16:0/16:0/16:0/0:0) => 2-MLCL(16:0/16:0/16:0/0:0) (the change is not specified)
14. 2-MLCL(16:0/16:0/16:0/0:0) => CL(10:0/14:1(11Z)/15:1(11Z)/29:0); enzyme: transacylase Taz1p (CENPK1137D_1833)

Proteins
Glycerol-3-phosphate O-acyltransferase 2 (GPT2, P36148); Glycerol-3-phosphate O-acyltransferase 1 (SCT1, P32784); acyl-CoA:lyso-phospholipid acyltransferase (ALE1, Q08548); Probable 1-acyl-sn-glycerol-3-phosphate acyltransferase (SLC1, P33333); Lipase 4 (TGL4, P36165); Lysophosphatidic acid:oleoyl-CoA acyltransferase 1 (LOA1, Q06508); Lipase 5 (TGL5, Q12043); CDP-diacylglycerol--glycerol-3-phosphate 3-phosphatidyltransferase (PGS1, P25578); Phosphatidate cytidylyltransferase, mitochondrial (TAM41, P53230); Phosphatidylglycerophosphatase GEP4, mitochondrial (GEP4, P38812); Protein UPS1, mitochondrial (UPS1, Q05776); Mitochondrial distribution and morphology protein 34 (MDM34, P53083); Phosphatidate cytidylyltransferase (CDS1, P38221); Mitochondrial distribution and morphology protein 35 (MDM35, O60200); Maintenance of mitochondrial morphology protein 1 (MMM1, P41800); Mitochondrial distribution and morphology protein 10 (MDM10, P18409); Mitochondrial distribution and morphology protein 12 (MDM12, Q92328); Cardiolipin synthase (CMP-forming) (CRD1, Q07560); lipase Cldp1 (CENPK1137D_3078, N1P9W4); transacylase Taz1p (CENPK1137D_1833, N1NWI7)

Metabolites
(2E)-Hexadecenoyl-CoA; 1-MLCL(0:0/16:0/16:0/16:0); 1-palmitoylglycerol 3-phosphate; 2-MLCL(16:0/16:0/16:0/0:0); CDP-DG(10:0/14:1(11Z)); CDP-DG(15:1(11Z)/29:0); CL(10:0/14:1(11Z)/15:1(11Z)/29:0); Coenzyme A; Cytidine monophosphate; Cytidine triphosphate; Glycerol 3-phosphate; Glycerone phosphate; Hydrogen Ion; NADP; NADPH; PA(10:0/14:1(11Z)); PG(16:0/16:0); PGP(16:0/16:0); Palmityl-CoA; Phosphate; Pyrophosphate; Water

Summary
The biosynthesis of cardiolipin (CL) begins in the endoplasmic reticulum. Glycerone phosphate interacts with an NADPH resulting in the release of NADP and glycerol 3-phosphate. Glycerol 3-phosphate reacts with glycerol-3-phosphate O-acyltransferase resulting in the release of 1-acyl-sn-glycerol 3-phosphate (lysophosphatidic acid or LysoPA). The resulting compound reacts with an acyl-CoA via lysophosphatidate acyltransferase, resulting in the release of a phosphatidic acid (PA or 1,2-diacyl-sn-glycerol 3-phosphate). Phosphatidic acid is transported to the mitochondrial outer membrane. Once in, it gets transported into the mitochondrial inner membrane. The phosphatidic acid reacts with cytidine triphosphate through a phosphatidate cytidyltransferase resulting in the release of a CDP-diacylglycerol (CDP-DG). The resulting compound reacts with a glycerol 3-phosphate through a CDP-diacylglycerol-glycerol-3-phosphate 3-phosphatidyltransferase resulting in the release of cytidine monophosphate and phosphatidylglycerophosphate (PGP). PGP reacts with phosphatidylglycerophosphatase GEP4 resulting in the release of phosphatidylglycerol (PG). PG reacts with a CDP-DG through a cardiolipin synthase resulting in the release of CL and cytidine monophosphate. Cardiolipin remodelling begins with the removal of an acyl chain to form 1-monolysocardiolipin (1-MLCL) via the lipase Cld1p. This is followed by the enzyme Taz1p transferring an acyl chain from a phospholipid (e.g. phosphatidylcholine) to reform cardiolipin.

References
PMID 8196651, PMID 7961476, PMID 15210723, PMID 7476212, PMID 8789261, PMID 9169874, PMID 11544256, PMID 8196765, PMID 24374639, PMID 7608137, PMID 1332308, PMID 8972579, PMID 8203164